# Cardiolipin Biosynthesis CL(18:0/18:4(6Z,9Z,12Z,15Z)/22:5(7Z,10Z,13Z,16Z,19Z)/18:0) (SMP0212956)

Organism: Homo sapiens
Category: Metabolite Pathway / Metabolic

## Description
Cardiolipin (CL) is an important component of the inner mitochondrial membrane where it constitutes about 20% of the total lipid composition. It is essential for the optimal function of numerous enzymes that are involved in mitochondrial energy metabolism (Wikipedia). Cardiolipin biosynthesis occurs mainly in the mitochondria, but there also exists an alternative synthesis route for CDP-diacylglycerol that takes place in the endoplasmic reticulum. This second route may supplement this pathway. All membrane-localized enzymes are coloured dark green in the image. First, dihydroxyacetone phosphate (or glycerone phosphate) from glycolysis is used by the cytosolic enzyme glycerol-3-phosphate dehydrogenase [NAD(+)] to synthesize sn-glycerol 3-phosphate. Second, the mitochondrial outer membrane enzyme glycerol-3-phosphate acyltransferase esterifies an acyl-group to the sn-1 position of sn-glycerol 3-phosphate to form 1-acyl-sn-glycerol 3-phosphate (lysophosphatidic acid or LPA). Third, the enzyme 1-acyl-sn-glycerol-3-phosphate acyltransferase converts LPA into phosphatidic acid (PA or 1,2-diacyl-sn-glycerol 3-phosphate) by esterifying an acyl-group to the sn-2 position of the glycerol backbone. PA is then transferred to the inner mitochondrial membrane to continue cardiolipin synthesis. Fourth, magnesium-dependent phosphatidate cytidylyltransferase catalyzes the conversion of PA into CDP-diacylglycerol. Fifth, CDP-diacylglycerol--glycerol-3-phosphate 3-phosphatidyltransferase synthesizes phosphatidylglycerophosphate (PGP). Sixth, phosphatidylglycerophosphatase and protein-tyrosine phosphatase dephosphorylates PGP to form phosphatidylglycerol (PG). Last, cardiolipin synthase catalyzes the synthesis of cardiolipin by transferring a phosphatidyl group from a second CDP-diacylglycerol to PG. It requires a divalent metal cation cofactor.

## Metabolites
CDP-DG(22:5(7Z,10Z,13Z,16Z,19Z)/18:0); Coenzyme A; Cytidine monophosphate; Cytidine triphosphate; Dihydroxyacetone phosphate; Glycerol 3-phosphate; Heptadecanoyl-CoA; Hydrogen Ion; LysoPA(18:0/0:0); NAD; NADH; PA(18:0/18:4(6Z,9Z,12Z,15Z)); PG(16:0/16:0); Phosphate; Pyrophosphate; Stearidonoyl-CoA; Water

## References
PMID 16678169, PMID 21173190, PMID 22409430, PMID 18238778, PMID 16460752, PMID 24549054, PMID 7772607, PMID 14702039, PMID 17974005